# Thiamine metabolism - Paenibacillus polymyxa Sb3-1
KEGG pathway ppoy00730
Organism: Paenibacillus polymyxa Sb3-1 (Prokaryotes > Bacteria > Bacilli > Paenibacillus)
Projected from a reference pathway through KEGG orthologs, so not all of it need apply to this organism.
Class: Metabolism > Metabolism of cofactors and vitamins

[Thiamine salvage pathway, HMP/HET => TMP (module M00899, complete in this genome)]
1. 5-(2-Hydroxyethyl)-4-methylthiazole => 4-Methyl-5-(2-phosphooxyethyl)thiazole. ATP + 5-(2-Hydroxyethyl)-4-methylthiazole <=> ADP + 4-Methyl-5-(2-phosphooxyethyl)thiazole (R04448, EC 2.7.1.50). Catalysed by hydroxyethylthiazole kinase: RE92_17560.
2. New starting compound: 4-Amino-5-hydroxymethyl-2-methylpyrimidine => 4-Amino-2-methyl-5-(phosphooxymethyl)pyrimidine. ATP + 4-Amino-5-hydroxymethyl-2-methylpyrimidine <=> ADP + 4-Amino-2-methyl-5-(phosphooxymethyl)pyrimidine (R03471, EC 2.7.1.49). Catalysed by hydroxymethylpyrimidine/phosphomethylpyrimidine kinase: RE92_17555.
3. 4-Amino-2-methyl-5-(phosphooxymethyl)pyrimidine => 4-Amino-5-hydroxymethyl-2-methylpyrimidine diphosphate. ATP + 4-Amino-2-methyl-5-(phosphooxymethyl)pyrimidine <=> ADP + 4-Amino-5-hydroxymethyl-2-methylpyrimidine diphosphate (R04509, EC 2.7.4.7). Catalysed by hydroxymethylpyrimidine/phosphomethylpyrimidine kinase: RE92_17555.
4. 4-Amino-5-hydroxymethyl-2-methylpyrimidine diphosphate + 4-Methyl-5-(2-phosphooxyethyl)thiazole => Thiamin monophosphate. 4-Amino-5-hydroxymethyl-2-methylpyrimidine diphosphate + 4-Methyl-5-(2-phosphooxyethyl)thiazole <=> Diphosphate + Thiamin monophosphate (R03223, EC 2.5.1.3). Catalysed by thiamine-phosphate pyrophosphorylase: thiE (RE92_17550).

[Thiamine biosynthesis, prokaryotes, AIR (+ DXP/tyrosine) => TMP/TPP (module M00127, partly present)]
1. Sulfur-carrier protein => Adenylyl-[sulfur-carrier protein]. Sulfur-carrier protein + ATP <=> Adenylyl-[sulfur-carrier protein] + Diphosphate (R07459, EC 2.7.7.73). Catalysed by sulfur carrier protein ThiS adenylyltransferase: RE92_19745.
2. Adenylyl-[sulfur-carrier protein] => Thiocarboxy-[sulfur-carrier protein]. [Enzyme]-S-sulfanylcysteine + Adenylyl-[sulfur-carrier protein] + Reduced acceptor <=> AMP + Thiocarboxy-[sulfur-carrier protein] + [Enzyme]-cysteine + Acceptor (R07461, EC 2.8.1.4). Catalysed by tRNA uracil 4-sulfurtransferase: RE92_20355.
3. New starting compound: L-Tyrosine => Iminoglycine. L-Tyrosine + S-Adenosyl-L-methionine + Reduced acceptor <=> Iminoglycine + 4-Cresol + 5'-Deoxyadenosine + L-Methionine + Acceptor (R10246, EC 4.1.99.19). Catalysed by 2-iminoacetate synthase: RE92_22435.
4. 1-Deoxy-D-xylulose 5-phosphate + Iminoglycine + Thiocarboxy-[sulfur-carrier protein] => 2-[(2R,5Z)-2-Carboxy-4-methylthiazol-5(2H)-ylidene]ethyl phosphate. 1-Deoxy-D-xylulose 5-phosphate + Iminoglycine + Thiocarboxy-[sulfur-carrier protein] <=> 2-[(2R,5Z)-2-Carboxy-4-methylthiazol-5(2H)-ylidene]ethyl phosphate + Sulfur-carrier protein + 2 H2O (R10247, EC 2.8.1.10). Catalysed by thiazole synthase: RE92_23155.
5. 2-[(2R,5Z)-2-Carboxy-4-methylthiazol-5(2H)-ylidene]ethyl phosphate <=> 2-(2-Carboxy-4-methylthiazol-5-yl)ethyl phosphate (R09977, EC 5.3.99.10). Catalysed by thiazole tautomerase (transcriptional regulator TenI): RE92_23140.
6. New starting compound: Aminoimidazole ribotide => 4-Amino-2-methyl-5-(phosphooxymethyl)pyrimidine. Aminoimidazole ribotide + S-Adenosyl-L-methionine <=> 4-Amino-2-methyl-5-(phosphooxymethyl)pyrimidine + 5'-Deoxyadenosine + L-Methionine + Formate + CO (R03472, EC 4.1.99.17). Catalysed by phosphomethylpyrimidine synthase: RE92_08005.
7. 4-Amino-2-methyl-5-(phosphooxymethyl)pyrimidine => 4-Amino-5-hydroxymethyl-2-methylpyrimidine diphosphate. Reaction R04509 (RE92_17555), as in step 3 of module M00899.
8. 4-Amino-5-hydroxymethyl-2-methylpyrimidine diphosphate + 2-(2-Carboxy-4-methylthiazol-5-yl)ethyl phosphate => Thiamin monophosphate. 4-Amino-5-hydroxymethyl-2-methylpyrimidine diphosphate + 2-(2-Carboxy-4-methylthiazol-5-yl)ethyl phosphate <=> Thiamin monophosphate + Diphosphate + CO2 (R10712, EC 2.5.1.3). Catalysed by thiamine-phosphate pyrophosphorylase: thiE.
9. Thiamin monophosphate => Thiamin diphosphate. Reaction R00617. No gene is listed for this step.

[Further reactions]
- Glycine => Iminoglycine. Glycine + Oxygen <=> Iminoglycine + Hydrogen peroxide (R07463, EC 1.4.3.19). Catalysed by glycine oxidase: RE92_23145.
- Thiamin monophosphate => Thiamine. Thiamin monophosphate + H2O <=> Thiamine + Orthophosphate (R02135, EC 3.1.3.1, 3.1.3.100). Catalysed by alkaline phosphatase: RE92_05115, RE92_22425; ribosome biogenesis GTPase / thiamine phosphate phosphatase: RE92_01915, RE92_21305.
- Thiamine => Thiamin diphosphate. ATP + Thiamine <=> AMP + Thiamin diphosphate (R00619, EC 2.7.6.2). Catalysed by thiamine pyrophosphokinase: RE92_23175.
- Thiamin diphosphate => Thiamin monophosphate. Thiamin diphosphate + H2O <=> Thiamin monophosphate + Orthophosphate (R00615, EC 3.6.1.-). Catalysed by ribosome biogenesis GTPase / thiamine phosphate phosphatase: RE92_01915, RE92_21305.
- Thiamin diphosphate => Thiamin triphosphate. Thiamin diphosphate + ADP <=> Thiamin triphosphate + AMP (R11319, EC 2.7.4.3). Catalysed by adenylate kinase: RE92_14925.
- Thiamine => 4-Amino-5-hydroxymethyl-2-methylpyrimidine + 5-(2-Hydroxyethyl)-4-methylthiazole. Thiamine + H2O <=> 4-Amino-5-hydroxymethyl-2-methylpyrimidine + 5-(2-Hydroxyethyl)-4-methylthiazole + H+ (R02133, EC 3.5.99.2). Catalysed by thiaminase (transcriptional activator TenA): RE92_17565.
- 4-Amino-5-aminomethyl-2-methylpyrimidine => 4-Amino-5-hydroxymethyl-2-methylpyrimidine. 4-Amino-5-aminomethyl-2-methylpyrimidine + H2O <=> 4-Amino-5-hydroxymethyl-2-methylpyrimidine + Ammonia (R09993, EC 3.5.99.2). Catalysed by thiaminase (transcriptional activator TenA): RE92_17565.
- D-Glyceraldehyde 3-phosphate + Pyruvate => 1-Deoxy-D-xylulose 5-phosphate. Pyruvate + D-Glyceraldehyde 3-phosphate <=> 1-Deoxy-D-xylulose 5-phosphate + CO2 (R05636, EC 2.2.1.7). Catalysed by 1-deoxy-D-xylulose-5-phosphate synthase: RE92_21665.
- [Enzyme]-cysteine + L-Cysteine => [Enzyme]-S-sulfanylcysteine. [Enzyme]-cysteine + L-Cysteine <=> [Enzyme]-S-sulfanylcysteine + L-Alanine (R07460, EC 2.8.1.7). Catalysed by cysteine desulfurase: RE92_00900, RE92_18195, RE92_20350.

[Compounds on the reference map, across all species]
NAD+; Pyridoxal phosphate; Pyruvate; Glycine; Thiamin diphosphate; L-Tyrosine; L-Cysteine; D-Glyceraldehyde 3-phosphate; Thiamine; Thiamin monophosphate; 4-Amino-5-hydroxymethyl-2-methylpyrimidine; Thiamine acetic acid; Thiamin triphosphate; Aminoimidazole ribotide; 5-(2-Hydroxyethyl)-4-methylthiazole; 4-Methyl-5-(2-phosphooxyethyl)thiazole; 4-Amino-2-methyl-5-(phosphooxymethyl)pyrimidine; 4-Amino-5-hydroxymethyl-2-methylpyrimidine diphosphate; Thiamine aldehyde; 1-Deoxy-D-xylulose 5-phosphate; Iminoglycine; Sulfur-carrier protein; [Enzyme]-cysteine; [Enzyme]-S-sulfanylcysteine; Adenylyl-[sulfur-carrier protein]; Thiocarboxy-[sulfur-carrier protein]; N-Formyl-4-amino-5-aminomethyl-2-methylpyrimidine; 2-[(2R,5Z)-2-Carboxy-4-methylthiazol-5(2H)-ylidene]ethyl phosphate; 2-(2-Carboxy-4-methylthiazol-5-yl)ethyl phosphate; 4-Amino-5-aminomethyl-2-methylpyrimidine; ADP-5-ethyl-4-methylthiazole-2-carboxylate

[Modules complete in this genome]
- Thiamine salvage pathway, HMP/HET => TMP (M00899)

[Related pathways]
- Glycolysis / Gluconeogenesis; Purine metabolism; Glycine, serine and threonine metabolism; Cysteine and methionine metabolism; Phenylalanine, tyrosine and tryptophan biosynthesis; Vitamin B6 metabolism
